One subsystem of Path2Models BMID000000141912, a genome-scale metabolic model of Chlorobaculum parvum (strain NCIB 8327): 5 reactions and 8 genes.
The model assigns no subsystems; reactions are grouped by the KEGG pathway of their KEGG reaction, so a group may be only a fragment of its pathway. Arrows are two-way because the pipeline did not curate directions.

1. O3-acetyl-L-serine:hydrogen-sulfide 2-amino-2-carboxyethyltransferase, EC 2.5.1.47, 2.5.1.49, 2.5.1.65, 4.2.99.8
   acetate + L-cysteine zwitterion <-> O-acetyl-L-serine zwitterion + hydrogen sulfide  (intracellular)
   Genes: Cpar_0672 or MetaCyc_GH95_692_MONOMER

2. acetyl-CoA:L-serine O-acetyltransferase, EC 2.3.1.30
   CoA + O-acetyl-L-serine zwitterion <-> acetyl-CoA(4-) + L-serine  (intracellular)
   Genes: Cpar_1356 or MetaCyc_GH95_1395_MONOMER

3. O4-succinyl-L-homoserine:hydrogen sulfide S-(3-amino-3-carboxypropyl)transferase, EC 2.5.1.-, 2.5.1.48, 4.2.99.9
   O-succinyl-L-homoserinate(1-) + hydrogen sulfide <-> homocysteine zwitterion + succinate(2-)  (intracellular)
   Genes: Cpar_0673

4. ATP:sulfate adenylyltransferase, EC 2.7.7.4
   H(+) + ATP + sulfate <-> diphosphate(3-) + adenosine 5'-phosphosulfate  (intracellular)
   Genes: MetaCyc_GH95_183_MONOMER

5. Trithionate: (acceptor) oxidoreductase, EC 1.8.99.3
   (O(3)S.S.SO(3))(2-) + H2O + 2 H2O + an oxidized electron acceptor <-> AH2 + 3 HSO(3)(-)  (intracellular)
   Genes: MetaCyc_GH95_28_MONOMER or MetaCyc_GH95_29_MONOMER

Genes: Cpar_0673, Cpar_0672, MetaCyc_GH95_692_MONOMER, Cpar_1356, MetaCyc_GH95_1395_MONOMER, MetaCyc_GH95_183_MONOMER, MetaCyc_GH95_28_MONOMER, MetaCyc_GH95_29_MONOMER

Subsystem: Sulfur metabolism